Pathway: Homologous recombination - Listeria monocytogenes CLIP 80459 (serotype 4b)
KEGG pathway lmc03440
Organism: Listeria monocytogenes CLIP 80459 (serotype 4b) (Prokaryotes > Bacteria > Bacilli > Listeria)
Genes are placed on KEGG's reference pathway by orthology. The organism may not use every step.
Class: Genetic Information Processing > Replication and repair

Genes
  Lm4b_01535: Putative single-stranded-DNA-specific exonuclease (RecJ) [K07462; EC 3.1.-.-]
  ssb (Lm4b_00054): Putative single-strand binding protein (SSB) [K03111]
  Lm4b_02492: Putative single-strand DNA-binding protein [K03111]
  RecF (Lm4b_00005): RecF protein [K03629]
  Lm4b_01470: Putative RecO protein [K03584]
  recR (Lm4b_02676): Putative recombination protein recR [K06187]
  recA (Lm4b_01407): Recombination protein recA [K03553]
  polA (Lm4b_01576): DNA polymerase I [K02335; EC 2.7.7.7]
  ruvA (Lm4b_01543): Putative Holliday junction DNA helicase (ruvA) [K03550]
  ruvB (Lm4b_01542): Putative Holliday junction DNA helicase RuvB [K03551; EC 5.6.2.4]
  Lm4b_01827: Putative ATP-dependent DNA helicase recG [K03655; EC 5.6.2.4]
  Lm4b_01519: Putative exodeoxyribonuclease V [K03581; EC 3.1.11.5]
  dnaE (Lm4b_01585): Putative DNA polymerase III (alpha subunit) DnaE [K02337; EC 2.7.7.7]
  polC (Lm4b_01328): Putative DNA polymerase III (alpha subunit) [K03763; EC 2.7.7.7]
  dnaN (Lm4b_00002): DNA polymerase III, beta chain [K02338; EC 2.7.7.7]
  dnaX (Lm4b_02678): Putative DNA polymerase III (gamma and tau subunits) [K02343; EC 2.7.7.7]
  Lm4b_01491: Hypothetical protein of unknown function [K02340; EC 2.7.7.7]
  Lm4b_00163: Putative DNA polymerase III (delta' subunit) [K02341; EC 2.7.7.7]
  priA (Lm4b_01840): Putative primosomal replication factor Y [K04066; EC 5.6.2.4]
